Biosynthesis of secondary metabolites - Streptomyces clavuligerus (part 1 of 3)
KEGG pathway sclf01110
Organism: Streptomyces clavuligerus (Prokaryotes > Bacteria > Actinomycetota > Streptomyces)
The steps and any description are KEGG's general ones. This genome's genes are matched to them by orthology.
Class: Pathway map

Valine/isoleucine biosynthesis, pyruvate => valine / 2-oxobutanoate => isoleucine (module M00019, complete in this genome)
1) Pyruvate <=> (S)-2-Acetolactate. (S)-2-Acetolactate + CO2 <=> 2 Pyruvate (R00226, EC 2.2.1.6). Catalysed by acetolactate synthase I/II/III large subunit: BB341_06710, BB341_18670; acetolactate synthase I/III small subunit: BB341_06705.
2) (S)-2-Acetolactate <=> 3-Hydroxy-3-methyl-2-oxobutanoic acid (R05071, EC 1.1.1.86). Catalysed by ketol-acid reductoisomerase: BB341_06700.
3) 3-Hydroxy-3-methyl-2-oxobutanoic acid <=> (R)-2,3-Dihydroxy-3-methylbutanoate. (R)-2,3-Dihydroxy-3-methylbutanoate + NADP+ <=> 3-Hydroxy-3-methyl-2-oxobutanoic acid + NADPH + H+ (R04440, EC 1.1.1.86). Catalysed by ketol-acid reductoisomerase: BB341_06700.
* Alternative to steps 2-3: (S)-2-Acetolactate => (R)-2,3-Dihydroxy-3-methylbutanoate. (R)-2,3-Dihydroxy-3-methylbutanoate + NADP+ <=> (S)-2-Acetolactate + NADPH + H+ (R04439, EC 1.1.1.86). Catalysed by ketol-acid reductoisomerase: BB341_06700.
4) (R)-2,3-Dihydroxy-3-methylbutanoate <=> 3-Methyl-2-oxobutanoic acid. (R)-2,3-Dihydroxy-3-methylbutanoate <=> 3-Methyl-2-oxobutanoic acid + H2O (R04441, EC 4.2.1.9). Catalysed by dihydroxy-acid dehydratase: BB341_16570.
5) 3-Methyl-2-oxobutanoic acid <=> L-Valine. L-Valine + 2-Oxoglutarate <=> 3-Methyl-2-oxobutanoic acid + L-Glutamate (R01214, EC 2.6.1.42). Catalysed by branched-chain amino acid aminotransferase: BB341_06600, BB341_24090.
6) New starting compound: 2-Oxobutanoate <=> (S)-2-Aceto-2-hydroxybutanoate. Pyruvate + 2-Oxobutanoate <=> (S)-2-Aceto-2-hydroxybutanoate + CO2 (R08648, EC 2.2.1.6). Catalysed by acetolactate synthase I/II/III large subunit: BB341_06710, BB341_18670; acetolactate synthase I/III small subunit: BB341_06705.
7) (S)-2-Aceto-2-hydroxybutanoate <=> (R)-3-Hydroxy-3-methyl-2-oxopentanoate (R05069, EC 1.1.1.86). Catalysed by ketol-acid reductoisomerase: BB341_06700.
8) (R)-3-Hydroxy-3-methyl-2-oxopentanoate <=> (R)-2,3-Dihydroxy-3-methylpentanoate. (R)-2,3-Dihydroxy-3-methylpentanoate + NADP+ <=> (R)-3-Hydroxy-3-methyl-2-oxopentanoate + NADPH + H+ (R05068, EC 1.1.1.86). Catalysed by ketol-acid reductoisomerase: BB341_06700.
9) (R)-2,3-Dihydroxy-3-methylpentanoate <=> (S)-3-Methyl-2-oxopentanoic acid. (R)-2,3-Dihydroxy-3-methylpentanoate <=> (S)-3-Methyl-2-oxopentanoic acid + H2O (R05070, EC 4.2.1.9). Catalysed by dihydroxy-acid dehydratase: BB341_16570.
10) (S)-3-Methyl-2-oxopentanoic acid <=> L-Isoleucine. L-Isoleucine + 2-Oxoglutarate <=> (S)-3-Methyl-2-oxopentanoic acid + L-Glutamate (R02199, EC 2.6.1.42). Catalysed by branched-chain amino acid aminotransferase: BB341_06600, BB341_24090.

Histidine biosynthesis, PRPP => histidine (module M00026, complete in this genome)
1) 5-Phospho-alpha-D-ribose 1-diphosphate <=> 1-(5-Phospho-D-ribosyl)-ATP. 1-(5-Phospho-D-ribosyl)-ATP + Diphosphate <=> ATP + 5-Phospho-alpha-D-ribose 1-diphosphate (R01071, EC 2.4.2.17). Catalysed by ATP phosphoribosyltransferase: BB341_24560.
2) 1-(5-Phospho-D-ribosyl)-ATP <=> Phosphoribosyl-AMP. 1-(5-Phospho-D-ribosyl)-ATP + H2O <=> Phosphoribosyl-AMP + Diphosphate (R04035, EC 3.6.1.31). Catalysed by phosphoribosyl-ATP pyrophosphohydrolase: BB341_24555.
3) Phosphoribosyl-AMP <=> 5-(5-Phospho-D-ribosylaminoformimino)-1-(5-phosphoribosyl)-imidazole-4-carboxamide. Phosphoribosyl-AMP + H2O <=> 5-(5-Phospho-D-ribosylaminoformimino)-1-(5-phosphoribosyl)-imidazole-4-carboxamide (R04037, EC 3.5.4.19). Catalysed by phosphoribosyl-AMP cyclohydrolase: BB341_21830.
4) 5-(5-Phospho-D-ribosylaminoformimino)-1-(5-phosphoribosyl)-imidazole-4-carboxamide <=> N-(5'-Phospho-D-1'-ribulosylformimino)-5-amino-1-(5''-phospho-D-ribosyl)-4-imidazolecarboxamide (R04640, EC 5.3.1.16). Catalysed by phosphoribosyl isomerase A: BB341_21805.
5) N-(5'-Phospho-D-1'-ribulosylformimino)-5-amino-1-(5''-phospho-D-ribosyl)-4-imidazolecarboxamide <=> D-erythro-1-(Imidazol-4-yl)glycerol 3-phosphate. N-(5'-Phospho-D-1'-ribulosylformimino)-5-amino-1-(5''-phospho-D-ribosyl)-4-imidazolecarboxamide + L-Glutamine <=> D-erythro-1-(Imidazol-4-yl)glycerol 3-phosphate + 1-(5'-Phosphoribosyl)-5-amino-4-imidazolecarboxamide + L-Glutamate (R04558, EC 4.3.2.10). Catalysed by imidazole glycerol-phosphate synthase subunit HisF: BB341_21815; imidazole glycerol-phosphate synthase subunit HisH: BB341_21800.
6) D-erythro-1-(Imidazol-4-yl)glycerol 3-phosphate <=> 3-(Imidazol-4-yl)-2-oxopropyl phosphate. D-erythro-1-(Imidazol-4-yl)glycerol 3-phosphate <=> 3-(Imidazol-4-yl)-2-oxopropyl phosphate + H2O (R03457, EC 4.2.1.19). Catalysed by imidazoleglycerol-phosphate dehydratase: BB341_21795.
7) 3-(Imidazol-4-yl)-2-oxopropyl phosphate <=> L-Histidinol phosphate. L-Histidinol phosphate + 2-Oxoglutarate <=> 3-(Imidazol-4-yl)-2-oxopropyl phosphate + L-Glutamate (R03243, EC 2.6.1.9). Catalysed by histidinol-phosphate aminotransferase: BB341_14260, BB341_21790, BB341_22660.
8) L-Histidinol phosphate <=> L-Histidinol. L-Histidinol phosphate + H2O <=> L-Histidinol + Orthophosphate (R03013, EC 3.1.3.15). Catalysed by histidinol-phosphatase: BB341_05075, BB341_08390.
9) L-Histidinol <=> L-Histidinal. L-Histidinol + NAD+ <=> L-Histidinal + NADH + H+ (R03012, EC 1.1.1.23). Catalysed by histidinol dehydrogenase: BB341_21785.
10) L-Histidinal <=> L-Histidine. L-Histidinal + H2O + NAD+ <=> L-Histidine + NADH + H+ (R01163, EC 1.1.1.23). Catalysed by histidinol dehydrogenase: BB341_21785.

Heme biosynthesis, plants and bacteria, glutamate => heme (module M00121, complete in this genome)
1) L-Glutamate <=> L-Glutamyl-tRNA(Glu). tRNA(Glu) + L-Glutamate + ATP <=> L-Glutamyl-tRNA(Glu) + Diphosphate + AMP (R05578, EC 6.1.1.17). Catalysed by glutamyl-tRNA synthetase: BB341_06435.
2) L-Glutamyl-tRNA(Glu) <=> (S)-4-Amino-5-oxopentanoate. L-Glutamyl-tRNA(Glu) + NADPH + H+ <=> (S)-4-Amino-5-oxopentanoate + tRNA(Glu) + NADP+ (R04109, EC 1.2.1.70). Catalysed by glutamyl-tRNA reductase: BB341_16680.
3) (S)-4-Amino-5-oxopentanoate <=> 5-Aminolevulinate. 5-Aminolevulinate <=> (S)-4-Amino-5-oxopentanoate (R02272, EC 5.4.3.8). Catalysed by glutamate-1-semialdehyde 2,1-aminomutase: BB341_00255, BB341_10995.
4) 5-Aminolevulinate <=> Porphobilinogen. 2 5-Aminolevulinate <=> Porphobilinogen + 2 H2O (R00036, EC 4.2.1.24). Catalysed by porphobilinogen synthase: BB341_11125.
5) Porphobilinogen <=> Hydroxymethylbilane. 4 Porphobilinogen + H2O <=> Hydroxymethylbilane + 4 Ammonia (R00084, EC 2.5.1.61). Catalysed by hydroxymethylbilane synthase: BB341_07150, BB341_16685, BB341_21020.
6) Hydroxymethylbilane <=> Uroporphyrinogen III. Hydroxymethylbilane <=> Uroporphyrinogen III + H2O (R03165, EC 4.2.1.75). Catalysed by uroporphyrinogen III methyltransferase / synthase: BB341_16690.
7) Uroporphyrinogen III <=> Coproporphyrinogen III. Uroporphyrinogen III <=> Coproporphyrinogen III + 4 CO2 (R03197, EC 4.1.1.37). Catalysed by uroporphyrinogen decarboxylase: BB341_04680.
8) Coproporphyrinogen III <=> Protoporphyrinogen IX. Coproporphyrinogen III + 2 S-Adenosyl-L-methionine <=> Protoporphyrinogen IX + 2 CO2 + 2 L-Methionine + 2 5'-Deoxyadenosine (R06895, EC 1.3.98.3). Catalysed by oxygen-independent coproporphyrinogen III oxidase: BB341_01455.
9) Protoporphyrinogen IX <=> Protoporphyrin. Protoporphyrinogen IX + 3 Oxygen <=> Protoporphyrin + 3 Hydrogen peroxide (R03222, EC 1.3.3.4). Catalysed by protoporphyrinogen/coproporphyrinogen III oxidase: BB341_04665.
10) Protoporphyrin <=> Heme. Protoporphyrin + Fe2+ <=> Heme + 2 H+ (R00310, EC 4.98.1.1). Catalysed by protoporphyrin/coproporphyrin ferrochelatase: BB341_04960.

C5 isoprenoid biosynthesis, non-mevalonate pathway (module M00096, complete in this genome)
1) D-Glyceraldehyde 3-phosphate + Pyruvate <=> 1-Deoxy-D-xylulose 5-phosphate. Pyruvate + D-Glyceraldehyde 3-phosphate <=> 1-Deoxy-D-xylulose 5-phosphate + CO2 (R05636, EC 2.2.1.7). Catalysed by 1-deoxy-D-xylulose-5-phosphate synthase: BB341_04720.
2) 1-Deoxy-D-xylulose 5-phosphate <=> 2-C-Methyl-D-erythritol 4-phosphate. 2-C-Methyl-D-erythritol 4-phosphate + NADP+ <=> 1-Deoxy-D-xylulose 5-phosphate + NADPH + H+ (R05688, EC 1.1.1.267). Catalysed by 1-deoxy-D-xylulose-5-phosphate reductoisomerase: BB341_05965.
3) 2-C-Methyl-D-erythritol 4-phosphate <=> 4-(Cytidine 5'-diphospho)-2-C-methyl-D-erythritol. 2-C-Methyl-D-erythritol 4-phosphate + CTP <=> 4-(Cytidine 5'-diphospho)-2-C-methyl-D-erythritol + Diphosphate (R05633, EC 2.7.7.60). Catalysed by 2-C-methyl-D-erythritol 4-phosphate cytidylyltransferase: BB341_12475.
4) 4-(Cytidine 5'-diphospho)-2-C-methyl-D-erythritol <=> 2-Phospho-4-(cytidine 5'-diphospho)-2-C-methyl-D-erythritol. 4-(Cytidine 5'-diphospho)-2-C-methyl-D-erythritol + ATP <=> 2-Phospho-4-(cytidine 5'-diphospho)-2-C-methyl-D-erythritol + ADP (R05634, EC 2.7.1.148). Catalysed by 4-diphosphocytidyl-2-C-methyl-D-erythritol kinase: BB341_17055.
5) 2-Phospho-4-(cytidine 5'-diphospho)-2-C-methyl-D-erythritol <=> 2-C-Methyl-D-erythritol 2,4-cyclodiphosphate. 2-Phospho-4-(cytidine 5'-diphospho)-2-C-methyl-D-erythritol <=> 2-C-Methyl-D-erythritol 2,4-cyclodiphosphate + CMP (R05637, EC 4.6.1.12). Catalysed by 2-C-methyl-D-erythritol 2,4-cyclodiphosphate synthase: BB341_12470.
6) 2-C-Methyl-D-erythritol 2,4-cyclodiphosphate <=> 1-Hydroxy-2-methyl-2-butenyl 4-diphosphate. 2-C-Methyl-D-erythritol 2,4-cyclodiphosphate + 2 Reduced ferredoxin <=> 1-Hydroxy-2-methyl-2-butenyl 4-diphosphate + H2O + 2 Oxidized ferredoxin (R08689, EC 1.17.7.1). Catalysed by (E)-4-hydroxy-3-methylbut-2-enyl-diphosphate synthase: BB341_05955. Alternatively: 1-Hydroxy-2-methyl-2-butenyl 4-diphosphate + H2O + Oxidized flavodoxin <=> 2-C-Methyl-D-erythritol 2,4-cyclodiphosphate + Reduced flavodoxin (R10859, EC 1.17.7.3). Catalysed by (E)-4-hydroxy-3-methylbut-2-enyl-diphosphate synthase: BB341_05955.
7) 1-Hydroxy-2-methyl-2-butenyl 4-diphosphate <=> Isopentenyl diphosphate. 1-Hydroxy-2-methyl-2-butenyl 4-diphosphate + 2 Reduced ferredoxin + 2 H+ <=> Isopentenyl diphosphate + 2 Oxidized ferredoxin + H2O (R05884, EC 1.17.7.4). Catalysed by 4-hydroxy-3-methylbut-2-en-1-yl diphosphate reductase: BB341_08950.
8) Isopentenyl diphosphate <=> Dimethylallyl diphosphate (R01123, EC 5.3.3.2). Catalysed by isopentenyl-diphosphate Delta-isomerase: BB341_02870.

Siroheme biosynthesis, glutamyl-tRNA => siroheme (module M00846, complete in this genome)
1) L-Glutamyl-tRNA(Glu) <=> (S)-4-Amino-5-oxopentanoate. Reaction R04109 (BB341_16680), as in step 2 of module M00121.
2) (S)-4-Amino-5-oxopentanoate <=> 5-Aminolevulinate. Reaction R02272 (BB341_00255, BB341_10995), as in step 3 of module M00121.
3) 5-Aminolevulinate <=> Porphobilinogen. Reaction R00036 (BB341_11125), as in step 4 of module M00121.
4) Porphobilinogen <=> Hydroxymethylbilane. Reaction R00084 (BB341_07150, BB341_16685, BB341_21020), as in step 5 of module M00121.
5) Hydroxymethylbilane <=> Uroporphyrinogen III. Reaction R03165 (BB341_16690), as in step 6 of module M00121.
6) Uroporphyrinogen III <=> Precorrin 2. 2 S-Adenosyl-L-methionine + Uroporphyrinogen III <=> 2 S-Adenosyl-L-homocysteine + Precorrin 2 (R03194, EC 2.1.1.107). Catalysed by uroporphyrin-III C-methyltransferase / precorrin-2 dehydrogenase / sirohydrochlorin ferrochelatase: BB341_24040; uroporphyrinogen III methyltransferase / synthase: BB341_16690.
7) Precorrin 2 <=> Sirohydrochlorin. Precorrin 2 + NAD+ <=> Sirohydrochlorin + NADH + H+ (R03947, EC 1.3.1.76). Catalysed by uroporphyrin-III C-methyltransferase / precorrin-2 dehydrogenase / sirohydrochlorin ferrochelatase: BB341_24040.
8) Sirohydrochlorin <=> Siroheme. Siroheme + 2 H+ <=> Fe2+ + Sirohydrochlorin (R02864, EC 4.99.1.4). Catalysed by uroporphyrin-III C-methyltransferase / precorrin-2 dehydrogenase / sirohydrochlorin ferrochelatase: BB341_24040.

Cephamycin C biosynthesis, aminoadipate + cycteine + valine => cephamycin C (module M00673, complete in this genome)
1) L-2-Aminoadipate + L-Valine + L-Cysteine <=> delta-(L-2-Aminoadipyl)-L-cysteinyl-D-valine. L-2-Aminoadipate + L-Valine + L-Cysteine + 3 ATP + H2O <=> delta-(L-2-Aminoadipyl)-L-cysteinyl-D-valine + 3 AMP + 3 Diphosphate (R04870, EC 6.3.2.26). Catalysed by N-(5-amino-5-carboxypentanoyl)-L-cysteinyl-D-valine synthase: BB341_07790.
2) delta-(L-2-Aminoadipyl)-L-cysteinyl-D-valine <=> Isopenicillin N. delta-(L-2-Aminoadipyl)-L-cysteinyl-D-valine + Oxygen <=> Isopenicillin N + 2 H2O (R04872, EC 1.21.3.1). Catalysed by isopenicillin-N synthase: BB341_07795.
3) Isopenicillin N <=> Penicillin N (R04147, EC 5.1.1.17). Catalysed by isopenicillin-N epimerase: BB341_07745.
4) Penicillin N <=> Deacetoxycephalosporin C. Penicillin N + 2-Oxoglutarate + Oxygen <=> Deacetoxycephalosporin C + Succinate + CO2 + H2O (R05301, EC 1.14.20.1). Catalysed by deacetoxycephalosporin-C synthase: BB341_07740.
5) Deacetoxycephalosporin C <=> Deacetylcephalosporin C. Deacetylcephalosporin C + Succinate + CO2 <=> Deacetoxycephalosporin C + 2-Oxoglutarate + Oxygen (R05229, EC 1.14.11.26). Catalysed by deacetoxycephalosporin-C hydroxylase: BB341_07760.
6) Deacetylcephalosporin C <=> O-Carbamoyl-deacetylcephalosporin C. Deacetylcephalosporin C + Carbamoyl phosphate <=> O-Carbamoyl-deacetylcephalosporin C + Orthophosphate (R05230, EC 2.1.3.7). Catalysed by hydroxymethyl cephem carbamoyltransferase: BB341_05070, BB341_07765.
7) O-Carbamoyl-deacetylcephalosporin C => 7a-Hydroxy-O-carbamoyl-deacetylcephalosporin C. Reaction R05302. No gene is listed for this step.
8) 7a-Hydroxy-O-carbamoyl-deacetylcephalosporin C <=> Cephamycin C. Cephamycin C + S-Adenosyl-L-homocysteine <=> 7a-Hydroxy-O-carbamoyl-deacetylcephalosporin C + S-Adenosyl-L-methionine (R05303). Catalysed by cephamycin C biosynthesis protein: BB341_07750.

Glyoxylate cycle (module M00012, complete in this genome)
1) Acetyl-CoA + Oxaloacetate <=> Citrate. Citrate + CoA <=> Acetyl-CoA + H2O + Oxaloacetate (R00351, EC 2.3.3.1). Catalysed by citrate synthase: BB341_05380, BB341_05385, BB341_11620, BB341_18800.
2) Citrate <=> cis-Aconitate. Citrate <=> cis-Aconitate + H2O (R01325, EC 4.2.1.3). Catalysed by aconitate hydratase: BB341_04765.
3) cis-Aconitate <=> Isocitrate. Isocitrate <=> cis-Aconitate + H2O (R01900, EC 4.2.1.3). Catalysed by aconitate hydratase: BB341_04765.
4) Isocitrate <=> Glyoxylate. Isocitrate <=> Succinate + Glyoxylate (R00479, EC 4.1.3.1). Catalysed by isocitrate/methylisocitrate lyase: BB341_28805.
5) Acetyl-CoA + Glyoxylate <=> (S)-Malate. (S)-Malate + CoA <=> Acetyl-CoA + H2O + Glyoxylate (R00472, EC 2.3.3.9). Catalysed by malate synthase: BB341_03950, BB341_28810.
6) (S)-Malate <=> Oxaloacetate. (S)-Malate + NAD+ <=> Oxaloacetate + NADH + H+ (R00342, EC 1.1.1.37). Catalysed by malate dehydrogenase: BB341_09975.

Threonine biosynthesis, aspartate => homoserine => threonine (module M00018, complete in this genome)
1) L-Aspartate <=> 4-Phospho-L-aspartate. ATP + L-Aspartate <=> ADP + 4-Phospho-L-aspartate (R00480, EC 2.7.2.4). Catalysed by aspartate kinase: BB341_15435.
2) 4-Phospho-L-aspartate <=> L-Aspartate 4-semialdehyde. L-Aspartate 4-semialdehyde + Orthophosphate + NADP+ <=> 4-Phospho-L-aspartate + NADPH + H+ (R02291, EC 1.2.1.11). Catalysed by aspartate-semialdehyde dehydrogenase: BB341_15440, BB341_19245.
3) L-Aspartate 4-semialdehyde <=> L-Homoserine. L-Homoserine + NAD+ <=> L-Aspartate 4-semialdehyde + NADH + H+ (R01773, EC 1.1.1.3). Catalysed by homoserine dehydrogenase: BB341_07570. Alternatively: L-Homoserine + NADP+ <=> L-Aspartate 4-semialdehyde + NADPH + H+ (R01775, EC 1.1.1.3). Catalysed by homoserine dehydrogenase: BB341_07570.
4) L-Homoserine <=> O-Phospho-L-homoserine. ATP + L-Homoserine <=> ADP + O-Phospho-L-homoserine (R01771, EC 2.7.1.39). Catalysed by homoserine kinase: BB341_07560.
5) O-Phospho-L-homoserine <=> L-Threonine. O-Phospho-L-homoserine + H2O <=> L-Threonine + Orthophosphate (R01466, EC 4.2.3.1). Catalysed by threonine synthase: BB341_06510, BB341_07565, BB341_12355.

Clavaminate biosynthesis, arginine + glyceraldehyde-3P => clavaminate (module M00674, complete in this genome)
1) L-Arginine + D-Glyceraldehyde 3-phosphate <=> L-N2-(2-Carboxyethyl)arginine. D-Glyceraldehyde 3-phosphate + L-Arginine <=> L-N2-(2-Carboxyethyl)arginine + Orthophosphate (R05465, EC 2.5.1.66). Catalysed by N2-(2-carboxyethyl)arginine synthase: BB341_07805, BB341_29465.
2) L-N2-(2-Carboxyethyl)arginine <=> Deoxyguanidinoproclavaminic acid. L-N2-(2-Carboxyethyl)arginine + ATP <=> Deoxyguanidinoproclavaminic acid + AMP + Diphosphate (R05467, EC 6.3.3.4). Catalysed by (carboxyethyl)arginine beta-lactam-synthase: BB341_07810, BB341_29470.
3) Deoxyguanidinoproclavaminic acid <=> Guanidinoproclavaminic acid. Deoxyguanidinoproclavaminic acid + 2-Oxoglutarate + Oxygen <=> Guanidinoproclavaminic acid + Succinate + CO2 (R05466, EC 1.14.11.21). Catalysed by clavaminate synthase: BB341_07820, BB341_13950.
4) Guanidinoproclavaminic acid <=> Proclavaminic acid. Guanidinoproclavaminic acid + H2O <=> Proclavaminic acid + Urea (R05357, EC 3.5.3.22). Catalysed by proclavaminate amidinohydrolase: BB341_07815, BB341_29475.
5) Proclavaminic acid <=> Dihydroclavaminic acid. Proclavaminic acid + Oxygen + 2-Oxoglutarate <=> Dihydroclavaminic acid + CO2 + Succinate + H2O (R05468, EC 1.14.11.21). Catalysed by clavaminate synthase: BB341_07820, BB341_13950.
6) Dihydroclavaminic acid <=> Clavaminic acid. Dihydroclavaminic acid + Oxygen + 2-Oxoglutarate <=> Clavaminic acid + Succinate + CO2 + H2O (R05469, EC 1.14.11.21). Catalysed by clavaminate synthase: BB341_07820, BB341_13950.

Staurosporine biosynthesis, tryptophan => staurosporine (module M00805, complete in this genome)
1) L-Tryptophan <=> IPA imine. L-Tryptophan + Oxygen <=> IPA imine + Hydrogen peroxide (R11119, EC 1.4.3.-). Catalysed by tryptophan oxidase StaO: BB341_29680.
2) IPA imine <=> Chromopyrrolate. 2 IPA imine <=> Chromopyrrolate (R11120). Catalysed by chromopyrrolic acid synthase: BB341_29675.
3) Chromopyrrolate <=> K-252c. Chromopyrrolate + 2 Oxygen + 2 NADH + 3 H+ <=> K-252c + 2 CO2 + 3 H2O + 2 NAD+ (R11121, EC 1.13.12.-). Catalysed by flavin-dependent monooxygenase StaC: BB341_29635; cytochrome P450 StaP: BB341_29670.
4) K-252c <=> Holyrine A. K-252c + dTDP-L-ristosamine <=> Holyrine A + dTDP (R11122, EC 2.4.-.-). Catalysed by N-glycosyltransferase StaG: BB341_29685.
5) Holyrine A <=> O-Demethyl-N-demethyl-staurosporine (R11123). Catalysed by cytochrome P450 StaN: BB341_29690.
6) O-Demethyl-N-demethyl-staurosporine <=> 3'-Demethylstaurosporine (R11129). Catalysed by N-methyltransferase StaMA: BB341_29665.
7) 3'-Demethylstaurosporine <=> Staurosporine. S-Adenosyl-L-methionine + 3'-Demethylstaurosporine <=> S-Adenosyl-L-homocysteine + Staurosporine (R05757, EC 2.1.1.139). Catalysed by O-methyltransferase StaMB: BB341_29640.

Ornithine-ammonia cycle (module M00978, complete in this genome)
1) Ammonia <=> L-Glutamine. ATP + L-Glutamate + Ammonia <=> ADP + Orthophosphate + L-Glutamine (R00253, EC 6.3.1.2). Catalysed by glutamine synthetase: BB341_04935, BB341_20815, BB341_20990, BB341_21045, BB341_23790.
2) L-Glutamine <=> Carbamoyl phosphate. 2 ATP + L-Glutamine + HCO3- + H2O <=> 2 ADP + Orthophosphate + L-Glutamate + Carbamoyl phosphate (R00575, EC 6.3.5.5). Catalysed by carbamoyl-phosphate synthase large subunit: BB341_24390; carbamoyl-phosphate synthase small subunit: BB341_24385.
3) Carbamoyl phosphate <=> L-Citrulline. Carbamoyl phosphate + L-Ornithine <=> Orthophosphate + L-Citrulline (R01398, EC 2.1.3.3). Catalysed by ornithine carbamoyltransferase: BB341_04840.
4) L-Citrulline <=> N-(L-Arginino)succinate. ATP + L-Citrulline + L-Aspartate <=> AMP + Diphosphate + N-(L-Arginino)succinate (R01954, EC 6.3.4.5). Catalysed by argininosuccinate synthase: BB341_23965.
5) N-(L-Arginino)succinate <=> L-Arginine. N-(L-Arginino)succinate <=> Fumarate + L-Arginine (R01086, EC 4.3.2.1). Catalysed by argininosuccinate lyase: BB341_23970.
6) L-Arginine <=> CO2 + Ammonia. Reaction R13308. No gene is listed for this step.

Leucine biosynthesis, 2-oxoisovalerate => 2-oxoisocaproate (module M00432, complete in this genome)
1) 3-Methyl-2-oxobutanoic acid + Acetyl-CoA <=> alpha-Isopropylmalate. alpha-Isopropylmalate + CoA <=> Acetyl-CoA + 3-Methyl-2-oxobutanoic acid + H2O (R01213, EC 2.3.3.13). Catalysed by 2-isopropylmalate synthase: BB341_06520, BB341_19745.
2) alpha-Isopropylmalate <=> (2R,3S)-3-Isopropylmalate. alpha-Isopropylmalate <=> 2-Isopropylmaleate + H2O (R03968, EC 4.2.1.33). Catalysed by 3-isopropylmalate/(R)-2-methylmalate dehydratase large subunit: BB341_06395; 3-isopropylmalate/(R)-2-methylmalate dehydratase small subunit: BB341_06390. Then: (2R,3S)-3-Isopropylmalate <=> 2-Isopropylmaleate + H2O (R04001, EC 4.2.1.33). Catalysed by 3-isopropylmalate/(R)-2-methylmalate dehydratase large subunit: BB341_06395; 3-isopropylmalate/(R)-2-methylmalate dehydratase small subunit: BB341_06390.
3) (2R,3S)-3-Isopropylmalate => 4-Methyl-2-oxopentanoate. (2R,3S)-3-Isopropylmalate + NAD+ <=> (2S)-2-Isopropyl-3-oxosuccinate + NADH + H+ (R04426, EC 1.1.1.85). Catalysed by 3-isopropylmalate dehydrogenase: BB341_00380, BB341_06605. Then: 4-Methyl-2-oxopentanoate + CO2 <=> (2S)-2-Isopropyl-3-oxosuccinate (R01652). Non-enzymatic.

C10-C20 isoprenoid biosynthesis, bacteria (module M00364, complete in this genome)
1) Dimethylallyl diphosphate + Isopentenyl diphosphate <=> Geranyl diphosphate. Dimethylallyl diphosphate + Isopentenyl diphosphate <=> Diphosphate + Geranyl diphosphate (R01658, EC 2.5.1.1). Catalysed by geranylgeranyl diphosphate synthase, type I: BB341_00210, BB341_02810, BB341_05125, BB341_08225, BB341_25315, BB341_25320, BB341_27435.
2) Geranyl diphosphate + Isopentenyl diphosphate <=> trans,trans-Farnesyl diphosphate. Geranyl diphosphate + Isopentenyl diphosphate <=> Diphosphate + trans,trans-Farnesyl diphosphate (R02003, EC 2.5.1.10). Catalysed by geranylgeranyl diphosphate synthase, type I: BB341_00210, BB341_02810, BB341_05125, BB341_08225, BB341_25315, BB341_25320, BB341_27435.
3) trans,trans-Farnesyl diphosphate + Isopentenyl diphosphate <=> Geranylgeranyl diphosphate. trans,trans-Farnesyl diphosphate + Isopentenyl diphosphate <=> Diphosphate + Geranylgeranyl diphosphate (R02061, EC 2.5.1.29). Catalysed by geranylgeranyl diphosphate synthase, type I: BB341_00210, BB341_02810, BB341_05125, BB341_08225, BB341_25315, BB341_25320, BB341_27435.

Riboflavin biosynthesis, plants and bacteria, GTP => riboflavin/FMN/FAD (module M00125, partly present)
1) GTP <=> 2,5-Diamino-6-(5-phospho-D-ribosylamino)pyrimidin-4(3H)-one. GTP + 4 H2O <=> Formate + 2,5-Diamino-6-(5-phospho-D-ribosylamino)pyrimidin-4(3H)-one + 2 Orthophosphate (R00425, EC 3.5.4.25). Catalysed by 3,4-dihydroxy 2-butanone 4-phosphate synthase / GTP cyclohydrolase II: BB341_24545.
2) 2,5-Diamino-6-(5-phospho-D-ribosylamino)pyrimidin-4(3H)-one <=> 5-Amino-6-(5'-phosphoribosylamino)uracil. 2,5-Diamino-6-(5-phospho-D-ribosylamino)pyrimidin-4(3H)-one + H2O <=> 5-Amino-6-(5'-phosphoribosylamino)uracil + Ammonia (R03459, EC 3.5.4.26). Catalysed by diaminohydroxyphosphoribosylaminopyrimidine deaminase / 5-amino-6-(5-phosphoribosylamino)uracil reductase: BB341_24530.
3) 5-Amino-6-(5'-phosphoribosylamino)uracil <=> 5-Amino-6-(5'-phospho-D-ribitylamino)uracil. 5-Amino-6-(5'-phospho-D-ribitylamino)uracil + NADP+ <=> 5-Amino-6-(5'-phosphoribosylamino)uracil + NADPH + H+ (R03458, EC 1.1.1.193). Catalysed by diaminohydroxyphosphoribosylaminopyrimidine deaminase / 5-amino-6-(5-phosphoribosylamino)uracil reductase: BB341_24530.
4) 5-Amino-6-(5'-phospho-D-ribitylamino)uracil <=> 5-Amino-6-(1-D-ribitylamino)uracil. Reaction R07280. No gene is listed for this step.
5) New starting compound: D-Ribulose 5-phosphate <=> L-3,4-Dihydroxybutan-2-one 4-phosphate. D-Ribulose 5-phosphate <=> L-3,4-Dihydroxybutan-2-one 4-phosphate + Formate (R07281, EC 4.1.99.12). Catalysed by 3,4-dihydroxy 2-butanone 4-phosphate synthase / GTP cyclohydrolase II: BB341_24545.
6) 5-Amino-6-(1-D-ribitylamino)uracil + L-3,4-Dihydroxybutan-2-one 4-phosphate <=> 6,7-Dimethyl-8-(D-ribityl)lumazine. 5-Amino-6-(1-D-ribitylamino)uracil + L-3,4-Dihydroxybutan-2-one 4-phosphate <=> 6,7-Dimethyl-8-(D-ribityl)lumazine + 2 H2O + Orthophosphate (R04457, EC 2.5.1.78). Catalysed by 6,7-dimethyl-8-ribityllumazine synthase: BB341_24550.
7) 6,7-Dimethyl-8-(D-ribityl)lumazine <=> Riboflavin. 2 6,7-Dimethyl-8-(D-ribityl)lumazine <=> Riboflavin + 5-Amino-6-(1-D-ribitylamino)uracil (R00066, EC 2.5.1.9). Catalysed by riboflavin synthase: BB341_24535.
8) Riboflavin <=> FMN. ATP + Riboflavin <=> ADP + FMN (R00549, EC 2.7.1.26). Catalysed by riboflavin kinase / FMN adenylyltransferase: BB341_05885.
9) FMN <=> FAD. ATP + FMN <=> Diphosphate + FAD (R00161, EC 2.7.7.2). Catalysed by riboflavin kinase / FMN adenylyltransferase: BB341_05885.

Lysine biosynthesis, DAP aminotransferase pathway, aspartate => lysine (module M00527, partly present)
1) L-Aspartate <=> 4-Phospho-L-aspartate. Reaction R00480 (BB341_15435), as in step 1 of module M00018.
2) 4-Phospho-L-aspartate <=> L-Aspartate 4-semialdehyde. Reaction R02291 (BB341_15440, BB341_19245), as in step 2 of module M00018.
3) L-Aspartate 4-semialdehyde <=> (2S,4S)-4-Hydroxy-2,3,4,5-tetrahydrodipicolinate. L-Aspartate 4-semialdehyde + Pyruvate <=> (2S,4S)-4-Hydroxy-2,3,4,5-tetrahydrodipicolinate + H2O (R10147, EC 4.3.3.7). Catalysed by 4-hydroxy-tetrahydrodipicolinate synthase: BB341_05750, BB341_22470, BB341_22570.
4) (2S,4S)-4-Hydroxy-2,3,4,5-tetrahydrodipicolinate <=> 2,3,4,5-Tetrahydrodipicolinate. 2,3,4,5-Tetrahydrodipicolinate + NAD+ + H2O <=> (2S,4S)-4-Hydroxy-2,3,4,5-tetrahydrodipicolinate + NADH + H+ (R04198, EC 1.17.1.8). Catalysed by 4-hydroxy-tetrahydrodipicolinate reductase: BB341_05775. Alternatively: 2,3,4,5-Tetrahydrodipicolinate + NADP+ + H2O <=> (2S,4S)-4-Hydroxy-2,3,4,5-tetrahydrodipicolinate + NADPH + H+ (R04199, EC 1.17.1.8). Catalysed by 4-hydroxy-tetrahydrodipicolinate reductase: BB341_05775.
5) 2,3,4,5-Tetrahydrodipicolinate <=> LL-2,6-Diaminoheptanedioate. Reaction R07613. No gene is listed for this step.
6) LL-2,6-Diaminoheptanedioate <=> meso-2,6-Diaminoheptanedioate (R02735, EC 5.1.1.7). Catalysed by diaminopimelate epimerase: BB341_05535.
7) meso-2,6-Diaminoheptanedioate <=> L-Lysine. meso-2,6-Diaminoheptanedioate <=> L-Lysine + CO2 (R00451, EC 4.1.1.20). Catalysed by diaminopimelate decarboxylase: BB341_00065, BB341_04040, BB341_07575, BB341_15020, BB341_17435.

Shikimate pathway, phosphoenolpyruvate + erythrose-4P => chorismate (module M00022, partly present)
1) Phosphoenolpyruvate + D-Erythrose 4-phosphate <=> 2-Dehydro-3-deoxy-D-arabino-heptonate 7-phosphate. Phosphoenolpyruvate + D-Erythrose 4-phosphate + H2O <=> 2-Dehydro-3-deoxy-D-arabino-heptonate 7-phosphate + Orthophosphate (R01826, EC 2.5.1.54). Catalysed by 3-deoxy-7-phosphoheptulonate synthase: BB341_21455.
2) 2-Dehydro-3-deoxy-D-arabino-heptonate 7-phosphate <=> 3-Dehydroquinate. 2-Dehydro-3-deoxy-D-arabino-heptonate 7-phosphate <=> 3-Dehydroquinate + Orthophosphate (R03083, EC 4.2.3.4). Catalysed by 3-dehydroquinate synthase: BB341_24330.
3) 3-Dehydroquinate <=> 3-Dehydroshikimate. 3-Dehydroquinate <=> 3-Dehydroshikimate + H2O (R03084, EC 4.2.1.10). Catalysed by 3-dehydroquinate dehydratase II: BB341_24335.
4) 3-Dehydroshikimate <=> Shikimate. Reaction R02413. No gene is listed for this step.
5) Shikimate <=> Shikimate 3-phosphate. ATP + Shikimate <=> ADP + Shikimate 3-phosphate (R02412, EC 2.7.1.71). Catalysed by shikimate kinase: BB341_24325.
6) Shikimate 3-phosphate <=> 5-O-(1-Carboxyvinyl)-3-phosphoshikimate. Phosphoenolpyruvate + Shikimate 3-phosphate <=> Orthophosphate + 5-O-(1-Carboxyvinyl)-3-phosphoshikimate (R03460, EC 2.5.1.19). Catalysed by 3-phosphoshikimate 1-carboxyvinyltransferase: BB341_08370.
7) 5-O-(1-Carboxyvinyl)-3-phosphoshikimate <=> Chorismate. 5-O-(1-Carboxyvinyl)-3-phosphoshikimate <=> Chorismate + Orthophosphate (R01714, EC 4.2.3.5). Catalysed by chorismate synthase: BB341_24320.

Tryptophan biosynthesis, chorismate => tryptophan (module M00023, partly present)
1) Chorismate <=> Anthranilate. Chorismate + Ammonia <=> Anthranilate + Pyruvate + H2O (R00985, EC 4.1.3.27). Catalysed by anthranilate synthase component I: BB341_21835. Alternatively: Chorismate + L-Glutamine <=> Anthranilate + Pyruvate + L-Glutamate (R00986, EC 4.1.3.27). Catalysed by anthranilate synthase component I: BB341_21835.
2) Anthranilate <=> N-(5-Phospho-D-ribosyl)anthranilate. N-(5-Phospho-D-ribosyl)anthranilate + Diphosphate <=> Anthranilate + 5-Phospho-alpha-D-ribose 1-diphosphate (R01073, EC 2.4.2.18). Catalysed by anthranilate phosphoribosyltransferase: BB341_21300.
3) N-(5-Phospho-D-ribosyl)anthranilate <=> 1-(2-Carboxyphenylamino)-1-deoxy-D-ribulose 5-phosphate (R03509, EC 5.3.1.24). Catalysed by phosphoribosyl isomerase A: BB341_21805.
4) 1-(2-Carboxyphenylamino)-1-deoxy-D-ribulose 5-phosphate <=> Indoleglycerol phosphate. 1-(2-Carboxyphenylamino)-1-deoxy-D-ribulose 5-phosphate <=> Indoleglycerol phosphate + CO2 + H2O (R03508, EC 4.1.1.48). Catalysed by indole-3-glycerol phosphate synthase: BB341_21855.
5) Indoleglycerol phosphate <=> L-Tryptophan. L-Serine + Indoleglycerol phosphate <=> L-Tryptophan + D-Glyceraldehyde 3-phosphate + H2O (R02722, EC 4.2.1.20). Catalysed by tryptophan synthase alpha chain: BB341_21870; tryptophan synthase beta chain: BB341_21865.

Pantothenate biosynthesis, valine/L-aspartate => pantothenate (module M00119, partly present)
1) L-Valine <=> 3-Methyl-2-oxobutanoic acid. Reaction R01214 (BB341_06600, BB341_24090), as in step 5 of module M00019.
2) 3-Methyl-2-oxobutanoic acid <=> 2-Dehydropantoate. 5,10-Methylenetetrahydrofolate + 3-Methyl-2-oxobutanoic acid + H2O <=> Tetrahydrofolate + 2-Dehydropantoate (R01226, EC 2.1.2.11). Catalysed by 3-methyl-2-oxobutanoate hydroxymethyltransferase: BB341_20765.
3) 2-Dehydropantoate <=> (R)-Pantoate. Reaction R02472. No gene is listed for this step.
4) New starting compound: L-Aspartate <=> beta-Alanine. L-Aspartate <=> beta-Alanine + CO2 (R00489, EC 4.1.1.11, 4.1.1.15). Catalysed by aspartate 1-decarboxylase: BB341_01920; glutamate decarboxylase: BB341_16310.
5) (R)-Pantoate + beta-Alanine <=> Pantothenate. ATP + (R)-Pantoate + beta-Alanine <=> AMP + Diphosphate + Pantothenate (R02473, EC 6.3.2.1). Catalysed by pantoate--beta-alanine ligase: BB341_16440.

Trehalose biosynthesis, D-glucose-1P => trehalose (module M00565, partly present)
1) D-Glucose 1-phosphate <=> ADP-glucose. Reaction R00948. No gene is listed for this step.
2) ADP-glucose <=> Amylose. Reaction R02421. No gene is listed for this step.
3) Amylose <=> Starch (R02110, EC 2.4.1.18). Catalysed by 1,4-alpha-glucan branching enzyme: BB341_07120.
4) Starch <=> Maltodextrin. Starch + n H2O <=> (n+1) Maltodextrin (R11261, EC 3.2.1.68). Catalysed by isoamylase: BB341_04530.
5) Maltodextrin <=> 1-alpha-D-[(1->4)-alpha-D-Glucosyl](n-1)-alpha-D-glucopyranoside (R01824, EC 5.4.99.15). Catalysed by (1->4)-alpha-D-glucan 1-alpha-D-glucosylmutase: BB341_04535.
6) 1-alpha-D-[(1->4)-alpha-D-Glucosyl](n-1)-alpha-D-glucopyranoside <=> alpha,alpha-Trehalose. 1-alpha-D-[(1->4)-alpha-D-Glucosyl](n-1)-alpha-D-glucopyranoside + H2O <=> alpha,alpha-Trehalose + Maltodextrin (R11256, EC 3.2.1.141). Catalysed by maltooligosyltrehalose trehalohydrolase: BB341_04565.

Phenylalanine biosynthesis, chorismate => phenylpyruvate => phenylalanine (module M00024, partly present)
1) Chorismate <=> Prephenate (R01715, EC 5.4.99.5). Catalysed by chorismate mutase: BB341_22035; chorismate mutase: BB341_10125, BB341_12235; chorismate mutase: BB341_23120.
2) Prephenate <=> Phenylpyruvate. Prephenate <=> Phenylpyruvate + H2O + CO2 (R01373, EC 4.2.1.51). Catalysed by prephenate dehydratase: BB341_14340.
3) Phenylpyruvate <=> L-Phenylalanine. L-Phenylalanine + 2-Oxoglutarate <=> Phenylpyruvate + L-Glutamate (R00694, EC 2.6.1.1, 2.6.1.9). Catalysed by aspartate aminotransferase: BB341_10575, BB341_29970; histidinol-phosphate aminotransferase: BB341_14260, BB341_21790, BB341_22660.

dTDP-L-Rha biosynthesis, Glc-1P => dTDP-L-Rha (module M00793, partly present)
1) D-Glucose 1-phosphate <=> dTDP-glucose. dTTP + D-Glucose 1-phosphate <=> Diphosphate + dTDP-glucose (R02328, EC 2.7.7.24). Catalysed by glucose-1-phosphate thymidylyltransferase: BB341_29695.
2) dTDP-glucose <=> dTDP-4-oxo-6-deoxy-D-glucose. dTDP-glucose <=> dTDP-4-oxo-6-deoxy-D-glucose + H2O (R06513, EC 4.2.1.46). Catalysed by dTDP-glucose 4,6-dehydratase: BB341_29700.
3) dTDP-4-oxo-6-deoxy-D-glucose <=> dTDP-4-dehydro-beta-L-rhamnose (R06514, EC 5.1.3.13). Catalysed by dTDP-4-dehydrorhamnose 3,5-epimerase: BB341_00260.
4) dTDP-4-dehydro-beta-L-rhamnose <=> dTDP-L-rhamnose. Reaction R02777. No gene is listed for this step.

dTDP-L-megosamine biosynthesis (module M00800, partly present)
1) dTDP-4-oxo-6-deoxy-D-glucose <=> dTDP-3,4-dioxo-2,6-dideoxy-D-glucose. dTDP-4-oxo-6-deoxy-D-glucose <=> dTDP-3,4-dioxo-2,6-dideoxy-D-glucose + H2O (R05518, EC 4.2.1.159). Catalysed by dTDP-4-dehydro-6-deoxy-alpha-D-glucopyranose 2,3-dehydratase: BB341_29660.
2) dTDP-3,4-dioxo-2,6-dideoxy-D-glucose <=> dTDP-3-amino-2,3,6-trideoxy-4-keto-D-glucose. dTDP-3,4-dioxo-2,6-dideoxy-D-glucose + L-Glutamate <=> dTDP-3-amino-2,3,6-trideoxy-4-keto-D-glucose + 2-Oxoglutarate (R06631, EC 2.6.1.-). Catalysed by dTDP-3-amino-2,3,6-trideoxy-4-keto-D-glucose/dTDP-3-amino-3,4,6-trideoxy-alpha-D-glucose/dTDP-2,6-dideoxy-D-kanosamine transaminase: BB341_29650.
3) dTDP-3-amino-2,3,6-trideoxy-4-keto-D-glucose <=> dTDP-3-N,N-dimethylamino-2,3,6-trideoxy-4-keto-D-glucose. Reaction R11045. No gene is listed for this step.
